Cardiolipin Biosynthesis CL(11:0/i-15:0/i-17:0/i-19:0) (SMP0188105)

Organism: Homo sapiens
Category: Metabolite Pathway / Metabolic

Description
Cardiolipin (CL) is an important component of the inner mitochondrial membrane where it constitutes about 20% of the total lipid composition. It is essential for the optimal function of numerous enzymes that are involved in mitochondrial energy metabolism (Wikipedia). Cardiolipin biosynthesis occurs mainly in the mitochondria, but there also exists an alternative synthesis route for CDP-diacylglycerol that takes place in the endoplasmic reticulum. This second route may supplement this pathway. All membrane-localized enzymes are coloured dark green in the image. First, dihydroxyacetone phosphate (or glycerone phosphate) from glycolysis is used by the cytosolic enzyme glycerol-3-phosphate dehydrogenase [NAD(+)] to synthesize sn-glycerol 3-phosphate. Second, the mitochondrial outer membrane enzyme glycerol-3-phosphate acyltransferase esterifies an acyl-group to the sn-1 position of sn-glycerol 3-phosphate to form 1-acyl-sn-glycerol 3-phosphate (lysophosphatidic acid or LPA). Third, the enzyme 1-acyl-sn-glycerol-3-phosphate acyltransferase converts LPA into phosphatidic acid (PA or 1,2-diacyl-sn-glycerol 3-phosphate) by esterifying an acyl-group to the sn-2 position of the glycerol backbone. PA is then transferred to the inner mitochondrial membrane to continue cardiolipin synthesis. Fourth, magnesium-dependent phosphatidate cytidylyltransferase catalyzes the conversion of PA into CDP-diacylglycerol. Fifth, CDP-diacylglycerol--glycerol-3-phosphate 3-phosphatidyltransferase synthesizes phosphatidylglycerophosphate (PGP). Sixth, phosphatidylglycerophosphatase and protein-tyrosine phosphatase dephosphorylates PGP to form phosphatidylglycerol (PG). Last, cardiolipin synthase catalyzes the synthesis of cardiolipin by transferring a phosphatidyl group from a second CDP-diacylglycerol to PG. It requires a divalent metal cation cofactor.

Reactions among these elements
1. Dihydroxyacetone phosphate + NADH => Glycerol 3-phosphate + NAD; catalysed by Glycerol-3-phosphate dehydrogenase [NAD(+)], cytoplasmic (GPD1)

Proteins
Glycerol-3-phosphate dehydrogenase [NAD(+)], cytoplasmic (GPD1, P21695); 1-Acyl-sn-glycerol-3-phosphate acyltransferase epsilon (AGPAT5, Q9NUQ2); Phosphatidate cytidylyltransferase 2 (CDS2, O95674); CDP-diacylglycerol--glycerol-3-phosphate 3-phosphatidyltransferase, mitochondrial (PGS1, Q32NB8); Phosphatidylglycerophosphatase and protein-tyrosine phosphatase 1 (PTPMT1, Q8WUK0); Cardiolipin synthase (CRLS1, Q9UJA2); Glycerol-3-phosphate acyltransferase

Genes in the diagram
GPAM

Metabolites
CDP-DG(i-17:0/i-19:0); Coenzyme A; Cytidine monophosphate; Cytidine triphosphate; Dihydroxyacetone phosphate; Glycerol 3-phosphate; Hydrogen Ion; Isopentadecanoyl-CoA; NAD; NADH; PG(16:0/16:0); Phosphate; Pyrophosphate; Undecanoyl-CoA; Water

References
PMID 16678169, PMID 21173190, PMID 22409430, PMID 18238778, PMID 16460752, PMID 24549054, PMID 7772607, PMID 14702039, PMID 17974005